AGORA2 Enterococcus faecalis SF370: Fatty acid oxidation
Organism: Enterococcus faecalis SF370
3 reactions and 5 genes.

- Acetyl-CoA + ATP + Bicarbonate -> ADP + H+ + Malonyl-CoA + phosphate in the cytosol. Acetyl Coenzyme A Carboxylase (EC 6.4.1.2), encoded by UM3_RS03990. Rhea 11311; KEGG R00742; MetaNetX MNXR95219.
- acyl carrier protein + Malonyl-CoA <-> CoA + Malonyl-[acyl-carrier protein] in the cytosol. Malonyl Coenzyme A-Acp Transacylase (EC 2.3.1.85), encoded by UM3_RS17770. MetaNetX MNXR35619.
- acyl carrier protein + Acetyl-CoA <-> Acetyl-ACP + CoA in the cytosol. Acetyl Coenzyme A Acp Transacylase (EC 2.3.1.38), encoded by (UM3_RS05695 or UM3_RS17760) and UM3_RS17785. MetaNetX MNXR35617.